One subsystem of Alcanivorax-pacificus (paromita98/RECONSTRUCTION-OF-GENOME-SCALE-METABOLIC-MODEL), a genome-scale metabolic model of Isoalcanivorax pacificus: 8 reactions.

1. L-Ornithine:2-oxo-acid aminotransferase, EC 2.6.1.13
   2-Oxoglutarate + Ornithine <=> L-Glutamate + L-Glutamate5-semialdehyde  (cytosol)
   KEGG R00667; MetaNetX MNXR102220

2. L-glutamate 5-semialdehyde dehydratase (spontaneous)
   L-Glutamate5-semialdehyde => H2O + H+ + 1-Pyrroline-5-carboxylate  (cytosol)
   KEGG R03314; MetaNetX MNXR99897

3. L-Proline:NAD+ 5-oxidoreductase, EC 1.5.1.2
   2 H+ + NADH + 1-Pyrroline-5-carboxylate => NAD + L-Proline  (cytosol)
   KEGG R01248; MetaNetX MNXR102303

4. proline oxidase, EC 1.5.1.2
   L-Proline + Ubiquinone-8 => H+ + 1-Pyrroline-5-carboxylate + Ubiquinol-8  (cytosol)

5. L-Proline:NADP+ 5-oxidoreductase, EC 1.5.1.2
   2 H+ + NADPH + 1-Pyrroline-5-carboxylate => NADP + L-Proline  (cytosol)
   KEGG R01251; MetaNetX MNXR102302

6. L-ornithine:2-oxoglutarate aminotransferase, EC 2.6.1.13
   2-Oxoglutarate + Ornithine => H2O + H+ + L-Glutamate + 3,4-Dihydro-2H-Pyrrole-2-carboxylate  (cytosol)
   KEGG R00668; MetaNetX MNXR106635

7. trans-4-Hydroxy-L-proline:NAD+ 5-oxidoreductase, EC 1.5.1.2
   NAD + trans-4-Hydroxy-L-proline => 2 H+ + NADH + 3-Hydroxy-L-1-pyrroline-5-carboxylate  (cytosol)
   KEGG R03291; MetaNetX MNXR100698

8. trans-4-Hydroxy-L-proline:NADP+ 5-oxidoreductase, EC 1.5.1.2
   NADP + trans-4-Hydroxy-L-proline => 2 H+ + NADPH + 3-Hydroxy-L-1-pyrroline-5-carboxylate  (cytosol)
   KEGG R03293; MetaNetX MNXR100699

Subsystem: L-arginine degradation VI (arginase 2 pathway)